One subsystem of AGORA2 Campylobacter jejuni subsp jejuni S3, a genome-scale metabolic model of Campylobacter jejuni subsp jejuni S3, version 2.01: 122 reactions and 110 genes.

1. Demand for ATP, Cytosolic
   ATP + Water => ADP + proton + hydrogenphosphate  (cytosol)

2. DNA replication
   => DNA replication  (cytosol)
   Genes: (WP_011049870.1 or CJS3_RS05305) and (CJS3_RS00005 or WP_014517151.1) and CJS3_RS05910 and unknown genes and (WP_002867521.1 or CJS3_RS08720) and unknown gene and (WP_011050009.1 or CJS3_RS08475 or CJS3_RS09150) and unknown genes and WP_014517308.1 and (WP_002860190.1 or CJS3_RS05515 or CJS3_RS09085 or WP_014517319.1) and CJS3_RS00010 and unknown genes and CJS3_RS03365 and CJS3_RS02885 and unknown gene and (CJS3_RS00015 or WP_014517152.1) and (CJS3_RS03805 or CJS3_RS06645) and unknown genes

3. Protein biosynthesis
   => Protein biosynthesis  (cytosol)
   Genes: CJS3_RS01780 and unknown gene and CJS3_RS03735 and CJS3_RS08825 and CJS3_RS06110 and CJS3_RS08740 and CJS3_RS08785 and CJS3_RS06035 and CJS3_RS03765 and CJS3_RS04065 and CJS3_RS08750 and CJS3_RS01935 and CJS3_RS00470 and CJS3_RS01170 and CJS3_RS01020 and CJS3_RS08220 and CJS3_RS08745 and unknown gene and CJS3_RS05470 and CJS3_RS01165 and CJS3_RS02425 and CJS3_RS03270 and CJS3_RS08815 and CJS3_RS03785 and CJS3_RS02195 and CJS3_RS05460 and CJS3_RS08765 and CJS3_RS01870 and CJS3_RS04015 and CJS3_RS08225 and CJS3_RS06300 and CJS3_RS08805 and CJS3_RS04630 and (WP_002859775.1 or CJS3_RS00490) and CJS3_RS03150 and CJS3_RS08810 and CJS3_RS01570 and CJS3_RS07670 and CJS3_RS08735 and CJS3_RS08235 and CJS3_RS06830 and CJS3_RS08230 and CJS3_RS04200 and CJS3_RS01875 and CJS3_RS08830 and (WP_002867260.1 or CJS3_RS07540) and CJS3_RS02355 and CJS3_RS08800 and CJS3_RS08755 and CJS3_RS01920 and CJS3_RS08245 and CJS3_RS08770 and CJS3_RS08775 and CJS3_RS04360 and CJS3_RS08320 and CJS3_RS05520 and CJS3_RS02505 and CJS3_RS08795 and CJS3_RS04985 and CJS3_RS00775 and CJS3_RS04625 and CJS3_RS02420 and CJS3_RS05615 and CJS3_RS02320 and CJS3_RS05510 and CJS3_RS08790 and unknown gene and CJS3_RS04560 and CJS3_RS02350 and CJS3_RS00475 and CJS3_RS06000 and CJS3_RS02345 and CJS3_RS06480 and CJS3_RS08780 and CJS3_RS08760 and CJS3_RS08820 and CJS3_RS07665

4. RNA transcription
   => RNA transcription  (cytosol)
   Genes: (WP_002859217.1 or CJS3_RS04980) and CJS3_RS08240 and CJS3_RS02360 and CJS3_RS06465 and CJS3_RS02365 and unknown gene and CJS3_RS04135 and (CJS3_RS05170 or WP_002852997.1) and CJS3_RS08460 and CJS3_RS02245 and CJS3_RS03780 and unknown genes

Boundary reactions, cytosol, leaves the system: 4-Hydroxy-benzyl alcohol; 5-deoxyribose; 5-Methylthio-D-ribose; S-Adenosyl-4-methylthio-2-oxobutanoate; Sodium; Biotin; 5-Deoxyadenosine; [ThiS protein].

Boundary reactions, cytosol, both ways: 4,5-dihydroxy-2,3-pentanedione; Produced biomass; Sulfur; Thiocarboxy-[ThiS protein].

Boundary reactions, extracellular space, both ways: 7-Aminoclonazepam; chenodeoxycholate; Acetate; Adenine; 2-Oxoglutarate; L-alanyl-L-aspartate; L-alanyl-L-glutamine; L-alanyl-L-glutamate; L-alanylglycine; L-alanyl-L-histidine; L-alanyl-L-leucine; L-alanyl-L-threonine; 7-Amino Nitrozepam; L-asparagine; arsenite; arsenate; L-aspartate; benzoate; Benzamide; calcium(2+); Cadmium; L-cysteinylglycine; Chloramphenicol; Cholate; Citrate; Chloride; Carbon dioxide; Co2+; Cu2+; L-cysteine; Clonazepam; deoxycholic acid; laurate; glycochenodeoxycholate; Fe2+; Fe3+; Ferrichrome; Fumarate; D-Galactose; glycolaldehyde; glycocholate; D-glucose; L-glutamate; Glycine; Glycyl-L-asparagine; Glycyl-L-aspartate; Gly-Cys; Glycyl-L-glutamine; Glycyl-L-glutamate; Glycylleucine; Glycyl-L-methionine; Glycylphenylalanine; Glycylproline; Glycyl-L-tyrosine; proton; Water; Hg2+; L-isoleucine; potassium; D-lactate; L-lactate; L-leucine; L-malate; methanol; D-Methionine; L-methionine; L-methionyl-L-alanine; L-methionine-R-sulfoxide; L-Methionine Sulfoxide; magnesium; Mn2+; Menaquinone 8; Sodium; Nicotinate; Nicotinamide; Nitrosochloramphenicol; Ammonium; NMN; Nitrite; Nitrate; Nitrazepam, Benzalin, Neozepam; O2; oxalate(2-); Lead; p-Cresol; Protoheme; hydrogenphosphate; Pimelate; (R)-Pantothenate; Diphosphate; L-proline; Putrescine; Pyruvate; Riboflavin; L-serine; sulfate; Spermidine; Succinate; Taurine; taurocholate; taurochenodeoxycholate; Taurodeoxycholic acid; Thiamin; tetradecanoate (n-C14:0); L-valine; Zinc.

Subsystem: Exchange/demand reaction